SRR9222458.asm1 (Gibbons-Lab/2021_microbiome_course_data): Carbohydrates and related molecules
Organism: an organism or community that the file does not name
14 reactions and 8 genes.
The model file names no subsystems; reactions are grouped by the subsystem or pathway that their identifiers have in BiGG, VMH, KEGG or MetaCyc, so a group may be only a fragment of its pathway.

1. Aldehyde dehydrogenase  aminoacetaldehyde  NAD (ALDD31_1)
   Aminoacetaldehyde C2H5NO + H2O + NAD+ → Glycine + 2 H+ + NADH  (cytosol)
   MetaNetX MNXR95752

2. Arabinose reductase (ARABRr), EC 1.1.1.2, 1.1.1.21
   L-Arabinose + H+ + NADPH ⇌ L Arabinitol + NADP+  (cytosol)
   Genes: k141_70_58
   MetaNetX MNXR95911

3. Beta glucosidase  cellobiose (BG_CELLB), EC 3.2.1.21, 3.2.1.74
   Cellobiose + H2O → 2 D-Glucose  (extracellular space)
   Genes: k141_28_10 or k141_99_40
   KEGG R00306, R06104; MetaNetX MNXR96241

4. Beta glucosidase  methyl alpha D glucoside (BG_MADG), EC 3.2.1.21
   H2O + Alpha Methyl D glucoside → D-Glucose + Methanol  (extracellular space)
   Genes: k141_99_40
   MetaNetX MNXR142673

5. Beta glucosidase (BG_MBDG), EC 3.2.1.21
   H2O + Beta Methylglucoside → D-Glucose + Methanol  (extracellular space)
   Genes: k141_99_40
   MetaNetX MNXR96248

6. FORAMD, EC 3.5.1.49
   Formamide + H2O → Formate + Ammonium  (cytosol)
   Rhea 21948, 21949; KEGG R00524; MetaNetX MNXR99615

7. Galactarate dehydratase (GALCTD_1), EC 4.2.1.42
   D Galactarate → 5 Dehydro 4 deoxy D glucarate + H2O  (cytosol)
   Genes: k141_135_28
   Rhea 16005, 16006; KEGG R05608; MetaNetX MNXR99955

8. 5 dehydro 4 deoxyglucarate aldolase (GLCRAL_1), EC 4.1.2.20
   5 Dehydro 4 deoxy D glucarate → 2 Hydroxy 3 oxopropanoate + Pyruvate  (cytosol)
   Rhea 27726, 27727; KEGG R02754; MetaNetX MNXR100219

9. 2 hydroxy 3 oxopropionate reductase  NAD (HOXPRx), EC 1.1.1.60
   (R)-Glycerate + NAD+ ⇌ 2 Hydroxy 3 oxopropanoate + H+ + NADH  (cytosol)
   Rhea 18845, 18846; KEGG R01745; MetaNetX MNXR100682

10. Gluconokinase (GNKr), EC 2.7.1.12
   ATP + D Gluconate ⇌ 6-Phospho-D-gluconate + ADP + H+  (cytosol)
   Rhea 19433, 19434; KEGG R01737; MetaNetX MNXR100390

11. Inositol catabolic reactions  lumped (INSCR)
   2-Inosose + ATP → ADP + Dihydroxyacetone phosphate + 2 H+ + Malonate semialdehyde  (cytosol)
   Genes: k141_61_2
   MetaNetX MNXR100843

12. B phosphoglucomutase (PGMT_B), EC 5.4.2.6
   Beta D glucose 6 phosphate ⇌ Beta D Glucose 1 phosphate  (cytosol)
   Rhea 20113, 20114; KEGG R02728; MetaNetX MNXR102549

13. Salicin 6 phosphate glucohydrolase (S6PG), EC 3.2.1.86
   H2O + Salicin 6-phosphate → 2 Hydroxymethyl phenol + D-Glucose 6-phosphate  (cytosol)
   Genes: k141_126_29 or k141_6_34 or (k141_126_29 and k141_6_34)
   MetaNetX MNXR95104

14. Tartrate decarboxylase (TARTDC), EC 4.1.1.73
   H+ + L-tartrate → CO2 + (R)-Glycerate  (cytosol)
   Genes: k141_61_49
   Rhea 13317, 13318; KEGG R01751; MetaNetX MNXR104719